Path2Models BMID000000142777: Zeatin biosynthesis
Organism: Yersinia pestis bv. Medievalis (strain Harbin 35)
1 reaction and 1 gene.
The model assigns no subsystems; reactions are grouped by the KEGG pathway of their KEGG reaction, so a group may be only a fragment of its pathway. Arrows are two-way because the pipeline did not curate directions.

- Dimethylallyl diphosphate + polynucleotide <=> diphosphate(3-) + tRNA containing 6-isopentenyladenosine in the intracellular. delta2-isopentenyl-diphosphate:tRNA isopentenyltransferase (EC 2.5.1.75, 2.5.1.8), encoded by YPC_0627.